Spermidine and Putrescine Biosynthesis in Bacteroides thetaiotaomicron VPI-5482
Subsystem of iexGF_MM_BT (opencobra/cobratoolbox), a genome-scale metabolic model of Bacteroides thetaiotaomicron VPI-5482. It holds 5 reactions and 3 genes.

1. carboxyspermidine decarboxylase (BTCSPMDDC)
   2 BTh + BTcspmd => BTco2 + BTspmd  (cytosol)
   Genes: BT_0674

2. Spermidine acetyltransferase (BTSPMDAT1)
   BTaccoa + BTspmd => BTh + BTcoa + BTN1aspmd  (cytosol)
   Genes: BT_1079

3. N-Carbamoylputrescine amidase (BTNCPTRCA)
   BTh2o + 2 BTh + BTncptrc => BTco2 + BTnh4 + BTptrc  (cytosol)
   Genes: BT_0875

4. carboxyspermidine:NADP+ oxidoreductase (BTCSPMDDH)
   BTnadph + BTaspsa + BTptrc <=> BTh2o + BTnadp + BTcspmd  (cytosol)

5. Spermidine acetyltransferase (N8) (BTSPMDAT2)
   BTaccoa + BTspmd => BTh + BTcoa + BTn8aspmd  (cytosol)
   Genes: BT_1079